# Cardiolipin Biosynthesis CL(11:0/i-15:0/19:0/24:0) (SMP0262365)

Organism: Mus musculus
Category: Metabolite Pathway / Metabolic

## Summary
Cardiolipin (CL) is an important component of the inner mitochondrial membrane where it constitutes about 20% of the total lipid composition. It is essential for the optimal function of numerous enzymes that are involved in mitochondrial energy metabolism (Wikipedia). Cardiolipin biosynthesis occurs mainly in the mitochondria, but there also exists an alternative synthesis route for CDP-diacylglycerol that takes place in the endoplasmic reticulum. This second route may supplement this pathway. All membrane-localized enzymes are coloured dark green in the image. First, dihydroxyacetone phosphate (or glycerone phosphate) from glycolysis is used by the cytosolic enzyme glycerol-3-phosphate dehydrogenase [NAD(+)] to synthesize sn-glycerol 3-phosphate. Second, the mitochondrial outer membrane enzyme glycerol-3-phosphate acyltransferase esterifies an acyl-group to the sn-1 position of sn-glycerol 3-phosphate to form 1-acyl-sn-glycerol 3-phosphate (lysophosphatidic acid or LPA). Third, the enzyme 1-acyl-sn-glycerol-3-phosphate acyltransferase converts LPA into phosphatidic acid (PA or 1,2-diacyl-sn-glycerol 3-phosphate) by esterifying an acyl-group to the sn-2 position of the glycerol backbone. PA is then transferred to the inner mitochondrial membrane to continue cardiolipin synthesis. Fourth, magnesium-dependent phosphatidate cytidylyltransferase catalyzes the conversion of PA into CDP-diacylglycerol. Fifth, CDP-diacylglycerol--glycerol-3-phosphate 3-phosphatidyltransferase synthesizes phosphatidylglycerophosphate (PGP). Sixth, phosphatidylglycerophosphatase and protein-tyrosine phosphatase dephosphorylates PGP to form phosphatidylglycerol (PG). Last, cardiolipin synthase catalyzes the synthesis of cardiolipin by transferring a phosphatidyl group from a second CDP-diacylglycerol to PG. It requires a divalent metal cation cofactor.

## References
PMID 3027100, PMID 3755721, PMID 3015943, PMID 1721057, PMID 16682971, PMID 16141072